Peptidoglycan biosynthesis in Clostridioides difficile 630
Subsystem of Clostridium difficile 630 (csbl/Jenior_CdifficileGENRE_2021), a genome-scale metabolic model of Clostridioides difficile 630. It holds 7 reactions and 6 genes.
The model file names no subsystems; reactions are grouped by the subsystem or pathway that their identifiers have in BiGG, VMH, KEGG or MetaCyc, so a group may be only a fragment of its pathway.

reaction | equation | compartment | EC | gene rule | PMID
rxn02009_c: UDP-N-acetylmuramoyl-L-alanyl-D-glutamate:L-lysine gamma-ligase (ADP-forming) | ATP + L-Lysine + UDP-N-acetylmuramoyl-L-alanyl-D-glutamate -> ADP + Phosphate + H+ + UDP-N-acetylmuramoyl-L-alanyl-D-glutamyl-L-lysine | cytosol | 6.3.2.7 | 272563_._8_._peg_._3621 | -
rxn03141_c: UDP-N-acetylmuramoyl-tripeptide---D-alanyl-D-alanine ligase | ATP + Ala-Ala + UDP-N-acetylmuramoyl-L-alanyl-D-glutamyl-L-lysine -> ADP + Phosphate + H+ + UDPMurAc(oyl-L-Ala-D-gamma-Glu-L-Lys-D-Ala-D-Ala) | cytosol | 6.3.2.10 | CD630_26550 | -
rxn03903_c: UDPMurAc(oyl-L-Ala-D-gamma-Glu-L-Lys-D-Ala-D-Ala):undecaprenyl-phosphate phospho-N-acetylmuramoyl-pentapeptide-transferase | Undecaprenylphosphate + UDPMurAc(oyl-L-Ala-D-gamma-Glu-L-Lys-D-Ala-D-Ala) <-> UMP + MurAc(oyl-L-Ala-D-gamma-Glu-L-Lys-D-Ala-D-Ala)-diphospho- undecaprenol | cytosol | 2.7.8.13 | 272563_._8_._peg_._2778 | -
rxn03904_c: UDP-N-acetylmuramoyl-L-alanyl-gamma-D-glutamyl-meso-2,6-diaminopimeloyl-D-alanyl-D-alanine:undecaprenyl-phosphate phospho-N-acetylmuramoyl-pentapeptide-transferase | Undecaprenylphosphate + UDP-N-acetylmuramoyl-L-alanyl-D-glutamyl-6-carboxy-L-lysyl-D-alanyl- D-alanine <-> UMP + Undecaprenyl-diphospho-N-acetylmuramoyl-L-alanyl-D-glutamyl-meso-2-6-diaminopimeloyl-D-alanyl-D-alanine | cytosol | 2.7.8.13 | 272563_._8_._peg_._2778 | -
rxn03408_c: UDP-N-acetyl-D-glucosamine:undecaprenyl-diphospho-N-acetylmuramoyl-L-alanyl-gamma-D-glutamyl-meso-2,6-diaminopimeloyl-D-alanyl-D-alanine 4-beta-N-acetylglucosaminlytransferase | UDP-N-acetylglucosamine + Undecaprenyl-diphospho-N-acetylmuramoyl-L-alanyl-D-glutamyl-meso-2-6-diaminopimeloyl-D-alanyl-D-alanine <-> UDP + Undecaprenyl-diphospho-N-acetylmuramoyl--N-acetylglucosamine-L-ala-D-glu-meso-2-6-diaminopimeloyl-D-ala-D-ala | cytosol | 2.4.1.227 | 272563_._8_._peg_._2775 | -
rxn03933_c: UDP-N-acetyl-D-glucosamine:N-acetyl-alpha-D-muramyl(oyl-L-Ala-gamma-D-Glu-L-Lys-D-Ala-D-Ala)-diphosphoundecaprenol 4-beta-N-acetylglucosaminlytransferase | UDP-N-acetylglucosamine + MurAc(oyl-L-Ala-D-gamma-Glu-L-Lys-D-Ala-D-Ala)-diphospho- undecaprenol <-> UDP + Undecaprenyl-diphospho-N-acetylmuramoyl-(N-acetylglucosamine)-L-alanyl-gamma-D-glutamyl-L-lysyl-D-alanyl-D-alanine | cytosol | 2.4.1.227 | 272563_._8_._peg_._2775 | -
rxn03901_c: Undecaprenyl-diphosphate phosphohydrolase | H2O + Bactoprenyl diphosphate -> Phosphate + 2 H+ + Undecaprenylphosphate | cytosol | 3.6.1.27 | 272563_._8_._peg_._1399 or 272563_._8_._peg_._3130 | -

Genes: 272563_._8_._peg_._2775, 272563_._8_._peg_._2778, 272563_._8_._peg_._3621, 272563_._8_._peg_._1399, 272563_._8_._peg_._3130, CD630_26550